One subsystem of AGORA2 Alistipes timonensis JC136, a genome-scale metabolic model of Alistipes timonensis JC136, version 2.01: 3 reactions and 3 genes.

1. Glyoxylate Oxidase
   glyoxylate + Water + Nicotinamide adenine dinucleotide => 2 proton + Nicotinamide adenine dinucleotide - reduced + oxalate(2-)  (cytosol)
   Genes: BLU78_RS06425
   MetaNetX MNXR100304

2. lacaldehyde reductase (S-propane-1,2-diol forming), EC 1.1.1.77
   proton + (S)-lactaldehyde + Nicotinamide adenine dinucleotide - reduced <=> (S)-propane-1,2-diol + Nicotinamide adenine dinucleotide  (cytosol)
   Genes: fucO [BLU78_RS02955]
   Rhea 15936; KEGG R02258; MetaNetX MNXR95714

3. Phosphoglycolate Phosphatase, EC 3.1.3.18
   2-phosphonatoglycolate(3-) + Water => glycolate + hydrogenphosphate  (cytosol)
   Genes: BLU78_RS10110
   MetaNetX MNXR4193

Subsystem: Glyoxylate and dicarboxylate metabolism